. (ModelSEED/MicrobiomeNotebooks): Lysine degradation
Organism: Butyricimonas virosa DSM 23226
6 reactions and 7 genes.
The model file names no subsystems; reactions are grouped by the subsystem or pathway that their identifiers have in BiGG, VMH, KEGG or MetaCyc, so a group may be only a fragment of its pathway.

1. L-Lysine 2,3-aminomutase, EC 5.4.3.2
   L-Lysine <=> L-beta-Lysine  (cytosol)
   Genes: DKBBKL_03240 or DKBBKL_14630

2. (3S)-3,6-Diaminohexanoate 5,6-aminomutase, EC 5.4.3.3
   L-beta-Lysine <=> (3S,5S)-3,5-Diaminocaproate  (cytosol)
   Genes: DKBBKL_03255 and DKBBKL_03260

3. Butanoyl-CoA:acetoacetate CoA-transferase, EC 2.8.3.9
   Butyrate + Acetoacetyl-CoA => Butyryl-CoA + Acetoacetate  (cytosol)
   Genes: DKBBKL_03215 or DKBBKL_03265

4. N6-(L-1,3-Dicarboxypropyl)-L-lysine:NAD+ oxidoreductase, EC 1.5.1.9
   H2O + NAD + Saccharopine <=> NADH + L-Glutamate + H+ + 2-Aminoadipate 6-semialdehyde  (cytosol)
   Genes: DKBBKL_09365

5. L-2-Aminoadipate-6-semialdehyde:NAD+ 6-oxidoreductase, EC 1.2.1.31
   H2O + NAD + 2-Aminoadipate 6-semialdehyde => NADH + 2 H+ + L-2-Aminoadipate  (cytosol)

6. 6-Amino-2-oxohexanoate cyclation
   2-Oxo-6-aminocaproate => H2O + H+ + delta1-Piperideine-2-carboxylate  (cytosol)

Genes: DKBBKL_03240, DKBBKL_14630, DKBBKL_03215, DKBBKL_03265, DKBBKL_03255, DKBBKL_03260, DKBBKL_09365